output (mishakula-group/BioEMMA_article): pyruvate fermentation to ethanol I
Organism: an organism or community that the file does not name
22 reactions and 18 genes.

- Pyruvate + CoA => Acetyl-CoA + Formate in the cytosol. Acetyl-CoA:formate C-acetyltransferase (EC 2.3.1.54), encoded by BJKHBEAE_00500 or BJKHBEAE_00580 or BJKHBEAE_01920 or BJKHBEAE_03246. KEGG R00212; MetaNetX MNXR102514.
- NAD + CoA + Acetaldehyde <=> H+ + NADH + Acetyl-CoA in the cytosol. acetaldehyde:NAD+ oxidoreductase (CoA-acetylating) (EC 1.2.1.10), encoded by BJKHBEAE_01252 or BJKHBEAE_01515 or BJKHBEAE_03365. KEGG R00228; MetaNetX MNXR95210.
- NAD + Ethanol <=> H+ + NADH + Acetaldehyde in the cytosol. Ethanol:NAD+ oxidoreductase (EC 1.1.1.1), encoded by BJKHBEAE_00851 or BJKHBEAE_01254 or BJKHBEAE_01515 or BJKHBEAE_02963 or BJKHBEAE_03171 or BJKHBEAE_03370 or BJKHBEAE_03868. KEGG R00754; MetaNetX MNXR95725.
- NAD + Glycerol <=> H+ + NADH + D-Glyceraldehyde in the cytosol. Glycerol:NAD+ oxidoreductase (EC 1.1.1.1), encoded by BJKHBEAE_00207 or BJKHBEAE_00851 or BJKHBEAE_01254 or BJKHBEAE_01515 or BJKHBEAE_02485 or BJKHBEAE_02963 or BJKHBEAE_03171 or BJKHBEAE_03370 or BJKHBEAE_03497 or BJKHBEAE_03506 or BJKHBEAE_03808 or BJKHBEAE_03868. KEGG R01036; MetaNetX MNXR95709.
- NAD + CoA + Butanal <=> H+ + NADH + Butyryl-CoA in the cytosol. butanal:NAD+ oxidoreductase (CoA-acylating) (EC 1.2.1.10), encoded by BJKHBEAE_01252 or BJKHBEAE_01515 or BJKHBEAE_03365. KEGG R01172; MetaNetX MNXR96320.
- NAD + Retinol <=> H+ + NADH + Retinal in the cytosol. Retinol:NAD+ oxidoreductase (EC 1.1.1.1), encoded by BJKHBEAE_00851 or BJKHBEAE_01254 or BJKHBEAE_01515 or BJKHBEAE_02963 or BJKHBEAE_03171 or BJKHBEAE_03370 or BJKHBEAE_03868. KEGG R02124; MetaNetX MNXR103439.
- NADH + Mevaldate => NAD + Mevalonic acid in the cytosol. (R)-Mevalonate:NAD+ oxidoreductase (EC 1.1.1.1), encoded by BJKHBEAE_00851 or BJKHBEAE_01254 or BJKHBEAE_01515 or BJKHBEAE_02963 or BJKHBEAE_03171 or BJKHBEAE_03370 or BJKHBEAE_03868. KEGG R02246; MetaNetX MNXR107403.
- H+ + NADH + Propanal <=> NAD + Optal in the cytosol. Propane-1,3-diol:NAD+ 1-oxidoreductase (EC 1.1.1.1), encoded by BJKHBEAE_00851 or BJKHBEAE_01254 or BJKHBEAE_01515 or BJKHBEAE_02963 or BJKHBEAE_03171 or BJKHBEAE_03370 or BJKHBEAE_03868. KEGG R02377; MetaNetX MNXR95727.
- NAD + 2-phenylethanol <=> H+ + NADH + alpha-Tolualdehyde in the cytosol. Phenylethylalcohol:NAD+ oxidoreductase (EC 1.1.1.1), encoded by BJKHBEAE_00851 or BJKHBEAE_01254 or BJKHBEAE_01515 or BJKHBEAE_02963 or BJKHBEAE_03171 or BJKHBEAE_03370 or BJKHBEAE_03868. KEGG R02611; MetaNetX MNXR95722.
- NAD + Tyrosol <=> H+ + NADH + 4-Hydroxyphenylacetaldehyde in the cytosol. 4-Hydroxyphenylethanol:NAD+ oxidoreductase (EC 1.1.1.1), encoded by BJKHBEAE_00851 or BJKHBEAE_01254 or BJKHBEAE_01515 or BJKHBEAE_02963 or BJKHBEAE_03171 or BJKHBEAE_03370 or BJKHBEAE_03868. KEGG R04304; MetaNetX MNXR108795.
- NAD + 5beta-Cholestane-3alpha,7alpha,26-triol <=> H+ + NADH + 3alpha,7alpha-Dihydroxy-5beta-cholestan-26-al in the cytosol. rxn03282 (EC 1.1.1.1), encoded by BJKHBEAE_00851 or BJKHBEAE_01254 or BJKHBEAE_01515 or BJKHBEAE_02963 or BJKHBEAE_03171 or BJKHBEAE_03370 or BJKHBEAE_03868. KEGG R04805; MetaNetX MNXR109129.
- NAD + 3,4-Dihydroxyphenylethyleneglycol <=> H+ + NADH + 3,4-Dihydroxymandelaldehyde in the cytosol. 3,4-Dihydroxyphenylethyleneglycol:NAD+ oxidoreductase (EC 1.1.1.1), encoded by BJKHBEAE_00851 or BJKHBEAE_01254 or BJKHBEAE_01515 or BJKHBEAE_02963 or BJKHBEAE_03171 or BJKHBEAE_03370 or BJKHBEAE_03868. KEGG R04880; MetaNetX MNXR94833.
- NAD + Isoamyl alcohol <=> H+ + NADH + 3-Methylbutanal in the cytosol. 3-Methylbutanol:NAD(P) oxidoreductase (EC 1.1.1.1), encoded by BJKHBEAE_00851 or BJKHBEAE_01254 or BJKHBEAE_01515 or BJKHBEAE_02963 or BJKHBEAE_03171 or BJKHBEAE_03370 or BJKHBEAE_03868. MetaNetX MNXR95720.
- NAD + 1-Naphthalenemethanol <=> H+ + NADH + 1-Naphthaldehyde in the cytosol. 1-hydroxymethylnaphthalene:NAD+ oxidoreductase (EC 1.1.1.1), encoded by BJKHBEAE_00851 or BJKHBEAE_01254 or BJKHBEAE_01515 or BJKHBEAE_02963 or BJKHBEAE_03171 or BJKHBEAE_03370 or BJKHBEAE_03868. KEGG R06917; MetaNetX MNXR110642.
- NAD + (2-Naphthyl)methanol <=> H+ + NADH + 2-Naphthaldehyde in the cytosol. (2-naphthyl)methanol:NAD+ oxidoreductase (EC 1.1.1.1), encoded by BJKHBEAE_00851 or BJKHBEAE_01254 or BJKHBEAE_01515 or BJKHBEAE_02963 or BJKHBEAE_03171 or BJKHBEAE_03370 or BJKHBEAE_03868. KEGG R06927; MetaNetX MNXR110652.
- CoA + 2-Oxobutyrate => Formate + Propionyl-CoA in the cytosol. propanoyl-CoA:formate C-propanoyltransferase (EC 2.3.1.-, 2.3.1.54), encoded by BJKHBEAE_00500 or BJKHBEAE_01920. KEGG R06987; MetaNetX MNXR102135.
- H+ + NADH + Chloral hydrate => H2O + NAD + Trichloroethanol in the cytosol. Trichloroethanol:NAD+ oxidoreductase (EC 1.1.1.1), encoded by BJKHBEAE_00851 or BJKHBEAE_01254 or BJKHBEAE_01515 or BJKHBEAE_02963 or BJKHBEAE_03171 or BJKHBEAE_03370 or BJKHBEAE_03868. KEGG R07105; MetaNetX MNXR110813.
- H+ + NADH + Aldophosphamide <=> NAD + Alcophosphamide in the cytosol. alcophosphamide:NAD+ oxidoreductase (EC 1.1.1.1), encoded by BJKHBEAE_00851 or BJKHBEAE_01254 or BJKHBEAE_01515 or BJKHBEAE_02963 or BJKHBEAE_03171 or BJKHBEAE_03370 or BJKHBEAE_03868. KEGG R08281; MetaNetX MNXR111836.
- NAD + 2-Phenyl-1,3-propanediol monocarbamate <=> H+ + NADH + 3-Carbamoyl-2-phenylpropionaldehyde in the cytosol. 2-phenyl-1,3-propanediol monocarbamate:NAD+ oxidoreductase (EC 1.1.1.1), encoded by BJKHBEAE_00851 or BJKHBEAE_01254 or BJKHBEAE_01515 or BJKHBEAE_02963 or BJKHBEAE_03171 or BJKHBEAE_03370 or BJKHBEAE_03868. KEGG R08306; MetaNetX MNXR111858.
- NAD + 4-Hydroxy-5-phenyltetrahydro-1,3-oxazin-2-one <=> H+ + NADH + 5-Phenyl-1,3-oxazinane-2,4-dione in the cytosol. 4-hydroxy-5-phenyltetrahydro-1,3-oxazin-2-one:NAD+ oxidoreductase (EC 1.1.1.1), encoded by BJKHBEAE_00851 or BJKHBEAE_01254 or BJKHBEAE_01515 or BJKHBEAE_02963 or BJKHBEAE_03171 or BJKHBEAE_03370 or BJKHBEAE_03868. KEGG R08310; MetaNetX MNXR111862.
- NAD + trans-3-Chloro-2-propene-1-ol <=> H+ + NADH + 3-Chloroallyl aldehyde in the cytosol. trans-3-Chloro-2-propene-1-ol:NAD+ oxidoreductase (EC 1.1.1.1), encoded by BJKHBEAE_00851 or BJKHBEAE_01254 or BJKHBEAE_01515 or BJKHBEAE_02963 or BJKHBEAE_03171 or BJKHBEAE_03370 or BJKHBEAE_03868. KEGG R05233; MetaNetX MNXR109409.
- NAD + cis-3-Chloro-2-propene-1-ol <=> H+ + NADH + cis-3-Chloroallyl aldehyde in the cytosol. cis-3-Chloro-2-propene-1-ol:NAD+ oxidoreductase (EC 1.1.1.1), encoded by BJKHBEAE_00851 or BJKHBEAE_01254 or BJKHBEAE_01515 or BJKHBEAE_02963 or BJKHBEAE_03171 or BJKHBEAE_03370 or BJKHBEAE_03868. KEGG R05234; MetaNetX MNXR109410.

Genes: BJKHBEAE_00500, BJKHBEAE_00580, BJKHBEAE_01920, BJKHBEAE_03246, BJKHBEAE_01252, BJKHBEAE_01515, BJKHBEAE_03365, BJKHBEAE_00851, BJKHBEAE_01254, BJKHBEAE_02963, BJKHBEAE_03171, BJKHBEAE_03370, BJKHBEAE_03868, BJKHBEAE_00207, BJKHBEAE_02485, BJKHBEAE_03497, BJKHBEAE_03506, BJKHBEAE_03808